# Riboflavin metabolism - Sinorhizobium fredii USDA 257
KEGG pathway sfd00740
Organism: Sinorhizobium fredii USDA 257 (Prokaryotes > Bacteria > Alphaproteobacteria > Sinorhizobium)
The steps and any description are KEGG's general ones. This genome's genes are matched to them by orthology.
Class: Metabolism > Metabolism of cofactors and vitamins

Riboflavin biosynthesis, plants and bacteria, GTP => riboflavin/FMN/FAD (module M00125, partly present)
(1) GTP => 2,5-Diamino-6-(5-phospho-D-ribosylamino)pyrimidin-4(3H)-one. GTP + 4 H2O <=> Formate + 2,5-Diamino-6-(5-phospho-D-ribosylamino)pyrimidin-4(3H)-one + 2 Orthophosphate (R00425, EC 3.5.4.25). Catalysed by 3,4-dihydroxy 2-butanone 4-phosphate synthase / GTP cyclohydrolase II: ribBA (USDA257_c06180).
(2) 2,5-Diamino-6-(5-phospho-D-ribosylamino)pyrimidin-4(3H)-one => 5-Amino-6-(5'-phosphoribosylamino)uracil. 2,5-Diamino-6-(5-phospho-D-ribosylamino)pyrimidin-4(3H)-one + H2O <=> 5-Amino-6-(5'-phosphoribosylamino)uracil + Ammonia (R03459, EC 3.5.4.26). Catalysed by diaminohydroxyphosphoribosylaminopyrimidine deaminase / 5-amino-6-(5-phosphoribosylamino)uracil reductase: ribD (USDA257_c09330).
(3) 5-Amino-6-(5'-phosphoribosylamino)uracil => 5-Amino-6-(5'-phospho-D-ribitylamino)uracil. 5-Amino-6-(5'-phospho-D-ribitylamino)uracil + NADP+ <=> 5-Amino-6-(5'-phosphoribosylamino)uracil + NADPH + H+ (R03458, EC 1.1.1.193). Catalysed by diaminohydroxyphosphoribosylaminopyrimidine deaminase / 5-amino-6-(5-phosphoribosylamino)uracil reductase: ribD.
(4) 5-Amino-6-(5'-phospho-D-ribitylamino)uracil => 5-Amino-6-(1-D-ribitylamino)uracil. Reaction R07280. No gene is listed for this step.
(5) New starting compound: D-Ribulose 5-phosphate => L-3,4-Dihydroxybutan-2-one 4-phosphate. D-Ribulose 5-phosphate <=> L-3,4-Dihydroxybutan-2-one 4-phosphate + Formate (R07281, EC 4.1.99.12). Catalysed by 3,4-dihydroxy 2-butanone 4-phosphate synthase: ribB1 (USDA257_c14780), ribB2 (USDA257_c18560); 3,4-dihydroxy 2-butanone 4-phosphate synthase / GTP cyclohydrolase II: ribBA.
(6) 5-Amino-6-(1-D-ribitylamino)uracil + L-3,4-Dihydroxybutan-2-one 4-phosphate => 6,7-Dimethyl-8-(D-ribityl)lumazine. 5-Amino-6-(1-D-ribitylamino)uracil + L-3,4-Dihydroxybutan-2-one 4-phosphate <=> 6,7-Dimethyl-8-(D-ribityl)lumazine + 2 H2O + Orthophosphate (R04457, EC 2.5.1.78). Catalysed by 6,7-dimethyl-8-ribityllumazine synthase: ribH1 (USDA257_c09390), ribH2 (USDA257_c22950), ribH3 (USDA257_c45450).
(7) 6,7-Dimethyl-8-(D-ribityl)lumazine => Riboflavin. 2 6,7-Dimethyl-8-(D-ribityl)lumazine <=> Riboflavin + 5-Amino-6-(1-D-ribitylamino)uracil (R00066, EC 2.5.1.9). Catalysed by riboflavin synthase: ribE (USDA257_c09340).
(8) Riboflavin => FMN. ATP + Riboflavin <=> ADP + FMN (R00549, EC 2.7.1.26). Catalysed by riboflavin kinase / FMN adenylyltransferase: ribF (USDA257_c05120).
(9) FMN => FAD. ATP + FMN <=> Diphosphate + FAD (R00161, EC 2.7.7.2). Catalysed by riboflavin kinase / FMN adenylyltransferase: ribF.

Further reactions
FMN => Reduced FMN. Reduced FMN + NAD+ <=> FMN + NADH + H+ (R05705, EC 1.5.1.36). Catalysed by flavin-dependent trigonelline monooxygenase, reductase component: ntaB (USDA257_c12480).
Reduced FMN => Dimethylbenzimidazole. Reduced FMN + Oxygen <=> Dimethylbenzimidazole + D-Erythrose 4-phosphate + H2O (R09083, EC 1.13.11.79). Catalysed by 5,6-dimethylbenzimidazole synthase: bluB (USDA257_c41170).
Dimethylallyl phosphate + Reduced FMN => Prenylated FMNH2. Dimethylallyl phosphate + Reduced FMN <=> Prenylated FMNH2 + Orthophosphate (R11225, EC 2.5.1.129). Catalysed by flavin prenyltransferase: bsdB (USDA257_c38380).
FMN => Reduced FMN. Reduced FMN + NADP+ <=> FMN + NADPH + H+ (R05706, EC 1.5.1.38). Catalysed by FMN reductase: USDA257_c22960.
FAD => FADH2. FADH2 + NAD+ <=> FAD + NADH + H+ (R09748, EC 1.5.1.36). Catalysed by flavin-dependent trigonelline monooxygenase, reductase component: ntaB.

Compounds on the reference map, across all species
FAD; GTP; FMN; D-Ribulose 5-phosphate; Dimethylallyl diphosphate; Riboflavin; Ribitol; Reduced riboflavin; 5-Amino-6-(5'-phosphoribosylamino)uracil; 2,5-Diamino-6-(5-phospho-D-ribosylamino)pyrimidin-4(3H)-one; FADH2; Prenol; Lumichrome; Reduced FMN; Dimethylbenzimidazole; 6,7-Dimethyl-8-(D-ribityl)lumazine; 5-Amino-6-(5'-phospho-D-ribitylamino)uracil; 5-Amino-6-(1-D-ribitylamino)uracil; 7-Hydroxy-6-methyl-8-ribityllumazine; L-3,4-Dihydroxybutan-2-one 4-phosphate; 2-Amino-5-formylamino-6-(5-phospho-D-ribosylamino)pyrimidin-4(3H)-one; 2,5-Diamino-6-(5-phospho-D-ribitylamino)pyrimidin-4(3H)-one; Dimethylallyl phosphate; Prenylated FMNH2

Related pathways
Pentose phosphate pathway; Pentose and glucuronate interconversions; Purine metabolism; Porphyrin metabolism; Terpenoid backbone biosynthesis
